Organism: Bos taurus
Category: Metabolite Pathway / Metabolic
Propagated by homology from SMP0015450

Description:
Phosphatidylethanolamines (PE) are a class of phospholipids that incorporate a phosphoric acid headgroup into a diacylglycerol backbone. They are the second most abundant phospholipid in eukaryotic cell membranes, and contrary to phosphatidylcholine, it is concentrated with phosphatidylserine in the cell membrane's inner leaflet. In the visualization, all enzymes that are dark green in colour are membrane-localized. The first pathway synthesizes phosphatidylethanolamine from ethanolamine via the Kennedy pathway. First, the cytosol-localized enzyme choline/ethanolamine kinase catalyzes the conversion of choline into phosphocholine. Second, choline-phosphate cytidylyltransferase, localized to the endoplasmic reticulum membrane, catalyzes the conversion of phosphocholine to CDP-choline. Last, choline/ethanolaminephosphotransferase catalyzes phosphatidylcholine biosynthesis from CDP-choline. It requires either magnesium or manganese ions as cofactors. Phosphatidylethanolamine is also synthesized from phosphatidylserine at the mitochondrial inner membrane by phosphatidylserine decarboxylase. Phosphatidylserine, itself, is synthesized using a base-exchange reaction with phosphatidylcholine. This reaction is catalyzed by phosphatidylserine synthase which is located in the endoplasmic reticulum membrane.

Reactions:
1. L-Serine + PC(20:1(11Z)/20:4(8Z,11Z,14Z,17Z)) => Choline + PS(20:1(11Z)/20:4(8Z,11Z,14Z,17Z)); catalyst: Phosphatidylserine synthase 1 (PTDSS1); EC 2.7.8.-
2. Transport: PS(20:1(11Z)/20:4(8Z,11Z,14Z,17Z)) [Endoplasmic Reticulum Membrane] => PS(20:1(11Z)/20:4(8Z,11Z,14Z,17Z)) [Mitochondrial Inner Membrane]
3. PS(20:1(11Z)/20:4(8Z,11Z,14Z,17Z)) => Carbon dioxide + PE(20:1(11Z)/20:4(8Z,11Z,14Z,17Z)); catalyst: Phosphatidylserine decarboxylase proenzyme, mitochondrial (PISD)
4. Transport: PE(20:1(11Z)/20:4(8Z,11Z,14Z,17Z)) [Endoplasmic Reticulum Membrane] => PE(20:1(11Z)/20:4(8Z,11Z,14Z,17Z)) [Mitochondrial Inner Membrane]
5. Ethanolamine + Adenosine triphosphate => Adenosine diphosphate + Hydrogen Ion + O-Phosphoethanolamine; catalyst: Choline kinase alpha (CHKA); EC 2.7.1.82
6. Cytidine triphosphate + O-Phosphoethanolamine => CDP-Ethanolamine + Pyrophosphate; catalyst: Ethanolamine-phosphate cytidylyltransferase (PCYT2); EC 2.7.7.14
7. DG(20:1(11Z)/20:4(8Z,11Z,14Z,17Z)/0:0) + CDP-Ethanolamine => Cytidine monophosphate + PE(20:1(11Z)/20:4(8Z,11Z,14Z,17Z)); catalyst: Ethanolaminephosphotransferase 1 (SELENOI)

Linked pathways:
Phosphatidylcholine Biosynthesis via PC(20:1(11Z)/20:4(8Z,11Z,14Z,17Z))

Proteins:
Phosphatidylserine decarboxylase proenzyme, mitochondrial (PISD, Q58DH2); Ethanolamine-phosphate cytidylyltransferase (PCYT2, Q5EA75); Choline kinase alpha (CHKA, F1MI39); Phosphatidylserine synthase 1 (PTDSS1, Q2KHY9); Ethanolaminephosphotransferase 1 (SELENOI, Q17QM4)

Metabolites:
Adenosine diphosphate; Adenosine triphosphate; CDP-Ethanolamine; Carbon dioxide; Choline; Cytidine monophosphate; Cytidine triphosphate; DG(20:1(11Z)/20:4(8Z,11Z,14Z,17Z)/0:0); Ethanolamine; Hydrogen Ion; L-Serine; O-Phosphoethanolamine; PC(20:1(11Z)/20:4(8Z,11Z,14Z,17Z)); PE(20:1(11Z)/20:4(8Z,11Z,14Z,17Z)); PS(20:1(11Z)/20:4(8Z,11Z,14Z,17Z)); Pyrophosphate

References:
PMID 19393038, PMID 16305752, PMID 6859873

Pathway: Phosphatidylethanolamine Biosynthesis PE(20:1(11Z)/20:4(8Z,11Z,14Z,17Z)) (SMP0082542, PW083560)